Murein Recycling in an organism or community that the file does not name
Subsystem of SRR9205581.asm1 (Gibbons-Lab/2021_microbiome_course_data), a genome-scale metabolic model of an organism or community that the file does not name. It holds 25 reactions and 11 genes.
The model file names no subsystems; reactions are grouped by the subsystem or pathway that their identifiers have in BiGG, VMH, KEGG or MetaCyc, so a group may be only a fragment of its pathway.

reaction | equation | compartment | EC | gene rule | PMID
L-alanyl-gamma-L-glutamate peptidase | L-alanine-L-glutamate + H2O => L-Alanine + L-Glutamate | cytosol | 3.4.13.18 | - | -
Murein D,D-endopeptidase (murein5px4p) (periplasm) | H2O + Two disacharide linked murein units, pentapeptide crosslinked tetrapeptide (A2pm->D-ala) (middle of chain) => Two linked disacharide pentapeptide and tetrapeptide murein units (uncrosslinked, middle of chain) | periplasm | - | k141_8_151 | -
Murein D,D-endopeptidase (murein4px4px4p) (periplasm) | H2O + Three disacharide linked murein units (tetrapeptide crosslinked tetrapeptide (A2pm->D-ala) & tetrapeptide corsslinked tetrapeptide (A2pm->D-ala)) (middle of chain) => Three disacharide linked murein units (tetrapeptide crosslinked tetrapeptide (A2pm->D-ala), one uncrosslinked tetrapaptide) (middle of chain) | periplasm | - | k141_8_151 | -
Murein lytic transglycosylase (murein4px4p4p) (periplasm) | Three disacharide linked murein units (tetrapeptide crosslinked tetrapeptide (A2pm->D-ala), one uncrosslinked tetrapaptide) (middle of chain) => N-Acetyl-D-glucosamine(anhydrous)N-Acetylmuramyl-tetrapeptide + Two disacharide linked murein units, tetrapeptide corsslinked tetrapeptide (A2pm->D-ala) (middle of chain) | periplasm | - | - | -
N-Acetyl-D-glucosamine(anhydrous)N-Acetylmuramyl-tetrapeptide amidase (periplasm) | N-Acetyl-D-glucosamine(anhydrous)N-Acetylmuramyl-tetrapeptide + H2O => L-alanine-D-glutamate-meso-2,6-diaminoheptanedioate-D-alanine + N-Acetyl-D-glucosamine(anhydrous)N-Acetylmuramic acid | periplasm | - | k141_22_87 | -
Tetrapeptide (LalaDgluMdapDala) transport via ABC system (periplasm) | L-alanine-D-glutamate-meso-2,6-diaminoheptanedioate-D-alanine [periplasm] + ATP [cytosol] + H2O [cytosol] => L-alanine-D-glutamate-meso-2,6-diaminoheptanedioate-D-alanine [cytosol] + ADP [cytosol] + H+ [cytosol] + Phosphate [cytosol] | several | - | k141_37_294 or k141_37_295 or k141_8_262 or (k141_37_298 and k141_6_160 and k141_6_161 and k141_8_262) | -
UDP-N-acetylmuramate:L-alanyl-gamma-D-glutamyl-meso-diaminopimelate-D-alanine ligase | L-alanine-D-glutamate-meso-2,6-diaminoheptanedioate-D-alanine + ATP + UDP-N-acetylmuramate => ADP + H+ + Phosphate + UDP-N-acetylmuramoyl-L-alanyl-D-gamma-glutamyl-meso-2,6-diaminopimelate-D-alanine | cytosol | - | k141_22_105 | -
UDP-N-acetylmuramoyl-L-alanyl-D-gamma-glutamyl-meso-2,6-diaminopimelate-D-alanine L,D-carboxypeptidase | H2O + UDP-N-acetylmuramoyl-L-alanyl-D-gamma-glutamyl-meso-2,6-diaminopimelate-D-alanine => D-Alanine + UDP-N-acetylmuramoyl-L-alanyl-D-gamma-glutamyl-meso-2,6-diaminopimelate | cytosol | - | - | -
GlcNAc-anhMurNAc transport in via proton symport (periplasm) | N-Acetyl-D-glucosamine(anhydrous)N-Acetylmuramic acid [periplasm] + H+ [periplasm] => N-Acetyl-D-glucosamine(anhydrous)N-Acetylmuramic acid [cytosol] + H+ [cytosol] | several | - | - | -
N-Acetyl-D-glucosamine(anhydrous)N-Acetylmuramyl beta -1,4-N-acetylglucosaminidase | N-Acetyl-D-glucosamine(anhydrous)N-Acetylmuramic acid + H2O => N-Acetyl-D-glucosamine + 1,6-anhydrous-N-Acetylmuramate | cytosol | - | k141_37_41 | -
N-acetylglucosamine kinase | N-Acetyl-D-glucosamine + ATP => N-Acetyl-D-glucosamine 6-phosphate + ADP + H+ | cytosol | 2.7.1.59 | - | -
1,6-anhydrous-N-Acetylmuramate kinase | 1,6-anhydrous-N-Acetylmuramate + ATP + H2O => N-acetylmuramate 6-phosphate + ADP + H+ | cytosol | - | - | -
GlcNAc-anhMurNAc tetrapeptide transport in via proton symport (periplasm) | N-Acetyl-D-glucosamine(anhydrous)N-Acetylmuramyl-tetrapeptide [periplasm] + H+ [periplasm] => N-Acetyl-D-glucosamine(anhydrous)N-Acetylmuramyl-tetrapeptide [cytosol] + H+ [cytosol] | several | - | - | -
N-Acetyl-D-glucosamine(anhydrous)N-Acetylmuramyl-tetrapeptide L,D-carboxypeptidase | N-Acetyl-D-glucosamine(anhydrous)N-Acetylmuramyl-tetrapeptide + H2O => D-Alanine + N-Acetyl-D-glucosamine(anhydrous)N-Acetylmuramyl-tripeptide | cytosol | - | - | -
N-Acetyl-D-glucosamine(anhydrous)N-Acetylmuramyl-tripeptide beta -1,4-N-acetylglucosaminidase | N-Acetyl-D-glucosamine(anhydrous)N-Acetylmuramyl-tripeptide + H2O => N-Acetyl-D-glucosamine + 1,6-anhydrous-N-Acetylmuramyl-tripeptide | cytosol | - | k141_37_41 | -
Anhydrous-N-Acetylmuramyl-tripeptide amidase | 1,6-anhydrous-N-Acetylmuramyl-tripeptide + H2O => L-alanine-D-glutamate-meso-2,6-diaminoheptanedioate + 1,6-anhydrous-N-Acetylmuramate | cytosol | - | - | -
UDP-N-acetylmuramate:L-alanyl-gamma-D-glutamyl-meso-diaminopimelate ligase | L-alanine-D-glutamate-meso-2,6-diaminoheptanedioate + ATP + UDP-N-acetylmuramate => ADP + H+ + Phosphate + UDP-N-acetylmuramoyl-L-alanyl-D-gamma-glutamyl-meso-2,6-diaminopimelate | cytosol | - | k141_22_105 | -
N-Acetyl-D-glucosamine(anhydrous)N-Acetylmuramyl-tetrapeptide beta -1,4-N-acetylglucosaminidase | N-Acetyl-D-glucosamine(anhydrous)N-Acetylmuramyl-tetrapeptide + H2O => N-Acetyl-D-glucosamine + 1,6-anhydrous-N-Acetylmuramyl-tetrapeptide | cytosol | - | k141_37_41 | -
Anhydrous-N-Acetylmuramyl-tetrapeptide amidase | 1,6-anhydrous-N-Acetylmuramyl-tetrapeptide + H2O => L-alanine-D-glutamate-meso-2,6-diaminoheptanedioate-D-alanine + 1,6-anhydrous-N-Acetylmuramate | cytosol | - | - | -
Murein D,D-endopeptidase (murein4px4p) (periplasm) | H2O + Two disacharide linked murein units, tetrapeptide corsslinked tetrapeptide (A2pm->D-ala) (middle of chain) => Two linked disacharide tetrapeptide murein units (uncrosslinked, middle of chain) | periplasm | - | k141_8_151 | -
Murein lytic transglycosylase (murein4p4p) (periplasm) | Two linked disacharide tetrapeptide murein units (uncrosslinked, middle of chain) => 2 N-Acetyl-D-glucosamine(anhydrous)N-Acetylmuramyl-tetrapeptide | periplasm | - | - | -
Murein L,D-endopeptidase (murein5px3p) (periplasm) | H2O + Two disacharide linked murein units, pentapeptide corsslinked tripeptide (A2pm->A2pm) (middle of chain) => Two linked disacharide pentapeptide and tripeptide murein units (uncrosslinked, middle of chain) | periplasm | - | - | -
Murein lytic transglycosylase (murein4p3p) (periplasm) | Two linked disacharide tetrapeptide and tripeptide murein units (uncrosslinked, middle of chain) => N-Acetyl-D-glucosamine(anhydrous)N-Acetylmuramyl-tripeptide + N-Acetyl-D-glucosamine(anhydrous)N-Acetylmuramyl-tetrapeptide | periplasm | - | - | -
N-Acetyl-D-glucosamine(anhydrous)N-Acetylmuramyl-tripeptide amidase (periplasm) | N-Acetyl-D-glucosamine(anhydrous)N-Acetylmuramyl-tripeptide + H2O => L-alanine-D-glutamate-meso-2,6-diaminoheptanedioate + N-Acetyl-D-glucosamine(anhydrous)N-Acetylmuramic acid | periplasm | - | k141_22_87 | -
Tripeptide (LalaDgluMdap) transport via ABC system (periplasm) | L-alanine-D-glutamate-meso-2,6-diaminoheptanedioate [periplasm] + ATP [cytosol] + H2O [cytosol] => L-alanine-D-glutamate-meso-2,6-diaminoheptanedioate [cytosol] + ADP [cytosol] + H+ [cytosol] + Phosphate [cytosol] | several | - | k141_37_294 or k141_37_295 or k141_8_262 or (k141_37_298 and k141_6_160 and k141_6_161 and k141_8_262) or (k141_37_298 and k141_6_160 and k141_6_161 and k141_6_162 and k141_8_262) | -

Genes: k141_37_294, k141_37_295, k141_8_262, k141_37_298, k141_6_160, k141_6_161, k141_6_162, k141_22_87, k141_37_41, k141_8_151, k141_22_105